One subsystem of starting_model (opencobra/cobratoolbox), a genome-scale metabolic model of Homo sapiens: 27 reactions and 6 genes.

1. Heparan sulfate proteoglycan protease, lysosome (endosome)
   H2O + heparan sulfate proteoglycan -> protein-linked serine residue (glycosaminoglycan attachment site) + heparan sulfate, free chain  (lysosome)

2. N-acetylglucosamine-6-sulfatase, lysosomal
   H2O + heparan sulfate, free chain <-> H+ + Sulfate + heparan sulfate, degradation product 1  (lysosome)
   Genes: GNS

3. Heparan-N-sulfatase, lysosomal
   H2O + heparan sulfate, degradation product 1 -> H+ + Sulfate + heparan sulfate, degradation product 2  (lysosome)
   Genes: SGSH

4. Heparan-glucosaminide N-acetyltransferase, lysosomal
   Acetyl-CoA [cytosol] + heparan sulfate, degradation product 2 [lysosome] -> CoA [cytosol] + H+ [lysosome] + heparan sulfate, degradation product 3 [lysosome]

5. Alpha-N-acetylglucosaminidase, lysosomal
   H2O + heparan sulfate, degradation product 3 -> N-Acetyl-D-glucosamine + heparan sulfate, degradation product 4  (lysosome)
   Genes: NAGLU

6. Alpha-L-iduronidase, lysosomal
   H2O + heparan sulfate, degradation product 4 -> heparan sulfate, degradation product 5 + L-Iduronate  (lysosome)
   Genes: IDUA

7. N-acetylglucosamine-6-sulfatase, lysosomal
   H2O + heparan sulfate, degradation product 5 <-> H+ + Sulfate + heparan sulfate, degradation product 6  (lysosome)
   Genes: GNS

8. Heparan-N-sulfatase, lysosomal
   H2O + heparan sulfate, degradation product 6 -> H+ + Sulfate + heparan sulfate, degradation product 7  (lysosome)
   Genes: SGSH

9. Heparan-glucosaminide N-acetyltransferase, lysosomal
   Acetyl-CoA [cytosol] + heparan sulfate, degradation product 7 [lysosome] -> CoA [cytosol] + H+ [lysosome] + heparan sulfate, degradation product 8 [lysosome]

10. Alpha-N-acetylglucosaminidase, lysosomal
   H2O + heparan sulfate, degradation product 8 -> N-Acetyl-D-glucosamine + heparan sulfate, degradation product 9  (lysosome)
   Genes: NAGLU

11. Beta-glucuronidase, lysosomal
   H2O + heparan sulfate, degradation product 9 -> D-Glucuronate + heparan sulfate, degradation product 10  (lysosome)
   Genes: GUSB

12. N-acetylglucosamine-3-sulfatase, lysosomal
   H2O + heparan sulfate, degradation product 10 <-> H+ + Sulfate + heparan sulfate, degradation product 11  (lysosome)

13. N-acetylglucosamine-6-sulfatase, lysosomal
   H2O + heparan sulfate, degradation product 11 <-> H+ + Sulfate + heparan sulfate, degradation product 12  (lysosome)
   Genes: GNS

14. Heparan-N-sulfatase, lysosomal
   H2O + heparan sulfate, degradation product 12 -> H+ + Sulfate + heparan sulfate, degradation product 13  (lysosome)
   Genes: SGSH

15. Heparan-glucosaminide N-acetyltransferase, lysosomal
   Acetyl-CoA [cytosol] + heparan sulfate, degradation product 13 [lysosome] -> CoA [cytosol] + H+ [lysosome] + heparan sulfate, degradation product 14 [lysosome]

16. Alpha-N-acetylglucosaminidase, lysosomal
   H2O + heparan sulfate, degradation product 14 -> N-Acetyl-D-glucosamine + heparan sulfate, degradation product 15  (lysosome)
   Genes: NAGLU

17. Iduronate-2-sulfatase, lysosomal
   H2O + heparan sulfate, degradation product 15 -> H+ + Sulfate + heparan sulfate, degradation product 16  (lysosome)
   Genes: (IDS) or (IDS)

18. Alpha-L-iduronidase, lysosomal
   H2O + heparan sulfate, degradation product 16 -> L-Iduronate + heparan sulfate, degradation product 17  (lysosome)
   Genes: IDUA

19. N-acetylglucosamine-3-sulfatase, lysosomal
   H2O + heparan sulfate, degradation product 17 <-> H+ + Sulfate + heparan sulfate, degradation product 18  (lysosome)

20. Heparan-N-sulfatase, lysosomal
   H2O + heparan sulfate, degradation product 18 -> H+ + Sulfate + heparan sulfate, degradation product 19  (lysosome)
   Genes: SGSH

21. Heparan-glucosaminide N-acetyltransferase, lysosomal
   Acetyl-CoA [cytosol] + heparan sulfate, degradation product 19 [lysosome] -> CoA [cytosol] + H+ [lysosome] + heparan sulfate, degradation product 20 [lysosome]

22. Alpha-N-acetylglucosaminidase, lysosomal
   H2O + heparan sulfate, degradation product 20 -> N-Acetyl-D-glucosamine + IdoA2S-beta-1,4-GlcNAc(3S)-alpha-1,4-GlcA-beta-1,3-Gal-beta-1,3-Gal-beta-1,4-Xylose  (lysosome)
   Genes: NAGLU

23. Iduronate-2-sulfatase, lysosomal
   H2O + IdoA2S-beta-1,4-GlcNAc(3S)-alpha-1,4-GlcA-beta-1,3-Gal-beta-1,3-Gal-beta-1,4-Xylose -> H+ + Sulfate + IdoA-beta-1,4-GlcNAc(3S)-alpha-1,4-GlcA-beta-1,3-Gal-beta-1,3-Gal-beta-1,4-Xylose  (lysosome)
   Genes: (IDS) or (IDS)

24. Alpha-L-iduronidase, lysosomal
   H2O + IdoA-beta-1,4-GlcNAc(3S)-alpha-1,4-GlcA-beta-1,3-Gal-beta-1,3-Gal-beta-1,4-Xylose -> L-Iduronate + GlcNAc(3S)-alpha-1,4-GlcA-beta-1,3-Gal-beta-1,3-Gal-beta-1,4-Xylose  (lysosome)
   Genes: IDUA

25. N-acetylglucosamine-3-sulfatase, lysosomal
   H2O + GlcNAc(3S)-alpha-1,4-GlcA-beta-1,3-Gal-beta-1,3-Gal-beta-1,4-Xylose <-> H+ + Sulfate + GlcNAc-GlcA-(Gal)2-Xyl  (lysosome)

26. Alpha-N-acetylglucosaminidase, lysosomal
   H2O + GlcNAc-GlcA-(Gal)2-Xyl -> N-Acetyl-D-glucosamine + GlcA-beta-1,3-Gal-beta-1,3-Gal-beta-1,4-Xylose  (lysosome)
   Genes: NAGLU

27. Degradation of proteoglycan linkage region, lysosomal
   3 H2O + GlcA-beta-1,3-Gal-beta-1,3-Gal-beta-1,4-Xylose -> 2 D-Galactose + D-Glucuronate + aldehydo-D-xylose  (lysosome)

Genes: GUSB, NAGLU, SGSH, IDUA, IDS, GNS

Subsystem: Heparan sulfate degradation